One subsystem of Lactobacillus plantarum 4_3 (Tjmoutinho/Lactobacillus), a genome-scale metabolic model of Lactiplantibacillus plantarum 4_3: 4 reactions and 4 genes.
The model file names no subsystems; reactions are grouped by the subsystem or pathway that their identifiers have in BiGG, VMH, KEGG or MetaCyc, so a group may be only a fragment of its pathway.

1. N-Acetyl-beta-alanine amidohydrolase, EC 3.5.1.21
   H2O + N-Acetyl-beta-alanine ⇌ Acetate + beta-Alanine  (cytosol)
   Genes: 1382366_._3_._peg_._524

2. 3-aminopropanal:NAD+ oxidoreductase, EC 1.2.1.-, 1.2.1.19, 1.2.1.3
   NADH + 2 H+ + beta-Alanine ⇌ H2O + NAD + 3-Aminopropanal  (cytosol)
   Genes: 1382366_._3_._peg_._432

3. beta-alanyl-CoA ammonia-lyase (acryloyl-CoA-forming), EC 4.3.1.6
   beta-Alanyl-CoA ⇌ NH3 + Acrylyl-CoA  (cytosol)
   Genes: 1382366_._3_._peg_._926

4. L-aspartate 1-carboxy-lyase (beta-alanine-forming), EC 4.1.1.11, 4.1.1.15
   L-Aspartate + H+ → CO2 + beta-Alanine  (cytosol)
   Genes: 1382366_._3_._peg_._859

Subsystem: beta-Alanine metabolism